One subsystem of Path2Models BMID000000140662, a genome-scale metabolic model of Clostridium botulinum (strain Langeland / NCTC 10281 / Type F): 13 reactions and 17 genes.
The model assigns no subsystems; reactions are grouped by the KEGG pathway of their KEGG reaction, so a group may be only a fragment of its pathway. Arrows are two-way because the pipeline did not curate directions.

reaction | equation | compartment | EC | gene rule | PMID
alpha-D-Glucose 1-phosphate 1,6-phosphomutase | alpha-D-glucose 6-phosphate(2-) ⇌ alpha-D-glucose 1-phosphate(2-) | intracellular | 5.4.2.10, 5.4.2.2, 5.4.2.5, 5.4.2.6, 5.4.2.8 | CLI_3174 or MetaCyc_GJIE_3140_MONOMER or MetaCyc_GJIE_3809_MONOMER | -
UTP:alpha-D-glucose-1-phosphate uridylyltransferase | H(+) + diphosphate(3-) + UDP-D-glucose(2-) ⇌ H(+) + UTP (3-) + alpha-D-glucose 1-phosphate(2-) | intracellular | 2.7.7.9 | CLI_3172 or MetaCyc_GJIE_3138_MONOMER | -
UTP:D-Tagatose 6-phosphate 1-phosphotransferase | 2 H(+) + D-tagatose 1,6-bisphosphate + UDP ⇌ UTP (3-) + D-tagatofuranose 6-phosphate(2-) | intracellular | 2.7.1.11 | CLI_2059 or CLI_3557 | -
ATP:D-tagatose-6-phosphate 1-phosphotransferase | H(+) + D-tagatose 1,6-bisphosphate + ADP ⇌ ATP + D-tagatofuranose 6-phosphate(2-) | intracellular | 2.7.1.11, 2.7.1.144, 2.7.1.145, 2.7.1.56 | CLI_2059 or CLI_3557 | -
CTP:D-Tagatose 6-phosphate 1-phosphotransferase | 2 H(+) + D-tagatose 1,6-bisphosphate + CDP ⇌ CTP(3-) + D-tagatofuranose 6-phosphate(2-) | intracellular | 2.7.1.11 | CLI_2059 or CLI_3557 | -
ITP:D-Tagatose 6-phosphate 1-phosphotransferase | 2 H(+) + D-tagatose 1,6-bisphosphate + IDP ⇌ ITP(3-) + D-tagatofuranose 6-phosphate(2-) | intracellular | 2.7.1.11 | CLI_2059 or CLI_3557 | -
ATP:alpha-D-glucose 6-phosphotransferase | H(+) + alpha-D-glucose 6-phosphate(2-) + ADP ⇌ ATP + alpha-D-glucose | intracellular | 2.7.1.1, 2.7.1.2 | CLI_1683 | -
alpha-D-Glucose 6-phosphate phosphohydrolase | H2O + alpha-D-glucose 6-phosphate(2-) ⇌ phosphate + alpha-D-glucose | intracellular | 3.1.3.9 | CLI_1683 | -
D-tagatose 1,6-bisphosphate D-glyceraldehyde-3-phosphate-lyase (glycerone-phosphate-forming) | D-tagatose 1,6-bisphosphate ⇌ D-glyceraldehyde 3-phosphate + glycerone phosphate | intracellular | 4.1.2.40 | CLI_2060 or MetaCyc_GJIE_2035_MONOMER | -
sucrose glucohydrolase | sucrose + H2O ⇌ beta-D-fructofuranose + D-glucopyranose | intracellular | 3.2.1.10, 3.2.1.20, 3.2.1.26, 3.2.1.48 | CLI_1684 | -
UDP-glucose 4-epimerase | UDP-D-glucose(2-) ⇌ UDP-alpha-D-galactose | intracellular | 5.1.3.2 | CLI_2142 or CLI_2744 or CLI_2829 or MetaCyc_GJIE_2793_MONOMER | -
UDP-D-galactopyranose furanomutase | UDP-alpha-D-galactose ⇌ UDP-alpha-D-galactofuranose | intracellular | 5.4.99.9 | MetaCyc_GJIE_2716_MONOMER | -
N-acetyl-D-galactosamine 6-phosphate amidohydrolase | H2O + N-acetyl-D-galactosamine 6-phosphate ⇌ acetate + D-galactosamine 6-phosphate | intracellular | 3.5.1.25 | MetaCyc_GJIE_2848_MONOMER | -

Subsystem: Galactose metabolism